One subsystem of EMBL GEMs Micrococcus luteus NCTC 2665, a genome-scale metabolic model of Micrococcus luteus NCTC 2665: 5 reactions and 3 genes.
The model file names no subsystems; reactions are grouped by the subsystem or pathway that their identifiers have in BiGG, VMH, KEGG or MetaCyc, so a group may be only a fragment of its pathway.

- Acetyl-CoA + H2O + 2,3,4,5-Tetrahydrodipicolinate → CoA + N Acetyl L 2 amino 6 oxopimelate in the cytosol. Tetrahydrodipicolinate acetyltransferase (EC 2.3.1.-, 2.3.1.89), no gene assigned.
- L-Glutamate + N Acetyl L 2 amino 6 oxopimelate → 2-Oxoglutarate + N6 Acetyl LL 2 6 diaminopimelate in the cytosol. Acetyl L L diaminopimelate aminotransferase, encoded by WP_010080118.1.
- H2O + N6 Acetyl LL 2 6 diaminopimelate ⇌ LL-2,6-Diaminoheptanedioate + Acetate in the cytosol. N6 acetyl LL 2 6 diaminoheptanedioate amidohydrolase, encoded by WP_010079343.1.
- H2O + 4-Imidazolone-5-propanoate → N-Formimidoyl-L-glutamate in the cytosol. Imidazolonepropionase (EC 3.5.2, 3.5.2.7), encoded by WP_010079574.1.
- O-Succinyl-L-homoserine + Methanethiol → H+ + L-Methionine + Succinate in the cytosol. O succinylhomoserine lyase  methanethiol (EC 4.2.99.9), no gene assigned.

Subsystem: Amino acids and related molecules